Path2Models BMID000000140244: Aminobenzoate degradation
Organism: Rhodobacter sphaeroides (strain KD131 / KCTC 12085)
12 reactions and 16 genes.
The model assigns no subsystems; reactions are grouped by the KEGG pathway of their KEGG reaction, so a group may be only a fragment of its pathway. Arrows are two-way because the pipeline did not curate directions.

1. (S)-3-Hydroxybutanoyl-CoA hydro-lyase (MNXR1863_i), EC 4.2.1.-, 4.2.1.116, 4.2.1.17, 4.2.1.55
   H2O + crotonoyl-CoA(4-) <=> (S)-3-hydroxybutanoyl-CoA(4-)  (intracellular)
   Genes: RSKD131_0512 or RSKD131_2740 or MetaCyc_GH1P_3206_MONOMER or MetaCyc_GH1P_4274_MONOMER or MetaCyc_GH1P_4372_MONOMER or MetaCyc_GH1P_834_MONOMER or MetaCyc_GH1P_955_MONOMER or MetaCyc_GH1P_1513_MONOMER or MetaCyc_GH1P_2313_MONOMER or MetaCyc_GH1P_2687_MONOMER

2. Anthranilate,NADH:oxygen oxidoreductase (1,2-hydroxylating, deaminating, decarboxylating) (MNXR6101_i), EC 1.14.12.1
   3 H(+) + NADH(2-) + anthranilate + dioxygen <=> CO(2) + NH4(+) + catechol + NAD(+)  (intracellular)
   Genes: RSKD131_2272

3. Anthranilate,NADPH:oxygen oxidoreductase (1,2-hydroxylating, deaminating, decarboxylating) (MNXR5836_i), EC 1.14.12.1
   3 H(+) + anthranilate + dioxygen + NADPH <=> CO(2) + NH4(+) + catechol + NADP(+)  (intracellular)
   Genes: RSKD131_2272

4. phenol,NADPH:oxogen oxidoreductase (2-hydroxylating) (MNXR7488_i), EC 1.14.13.7
   H(+) + phenol + dioxygen + NADPH <=> catechol + H2O + NADP(+)  (intracellular)
   Genes: MetaCyc_GH1P_1187_MONOMER

5. 4-Hydroxybenzaldehyde:NADP+ oxidoreductase (MNXR10055_i), EC 1.2.1.-, 1.2.1.64, 1.2.1.7
   H2O + NADP(+) + 4-hydroxybenzaldehyde <=> 2 H(+) + 4-hydroxybenzoate + NADPH  (intracellular)

6. 4-Hydroxybenzoate:CoA ligase (AMP-forming) (MNXR8588_i), EC 6.2.1.27
   diphosphate(3-) + AMP + 4-hydroxybenzoyl-CoA(4-) <=> CoA + 4-hydroxybenzoate + ATP  (intracellular)
   Genes: MetaCyc_GH1P_4267_MONOMER

7. Nitrile aminohydrolase (MNXR9872_i), EC 3.5.5.1, 3.5.5.5, 3.5.5.7
   2 H2O + benzonitrile <=> NH4(+) + benzoate  (intracellular)
   Genes: RSKD131_3564

8. Acylamide aminohydrolase (MNXR9831_i), EC 3.5.1.13, 3.5.1.4, 3.5.5.1
   H2O + benzamide <=> NH4(+) + benzoate  (intracellular)
   Genes: RSKD131_3694

9. R05548 (MNXR59877_i), EC 3.1.8.1
   H2O + paraoxon <=> 2 H(+) + diethylphosphate + 4-nitrophenolate  (intracellular)
   Genes: MetaCyc_GH1P_3981_MONOMER

10. R05486 (MNXR36186_i)
   H2O + diethylthiophosphate <=> H(+) + diethylphosphate + hydrogen sulfide  (intracellular)

11. R05421 (MNXR16090_i), EC 3.1.8.1
   H2O + parathion <=> 2 H(+) + diethylthiophosphate + 4-nitrophenolate  (intracellular)
   Genes: MetaCyc_GH1P_3981_MONOMER

12. benzoyl-CoA:acceptor oxidoreductase (MNXR56609_i), EC 1.3.7.9
   2 H(+) + reduced ferredoxin + 4-hydroxybenzoyl-CoA(4-) <=> oxidized ferredoxin + H2O + benzoyl-CoA  (intracellular)